A KEGG organism pathway
Organism: Segniliparus rotundus (Prokaryotes > Bacteria > Actinomycetota > Segniliparus) (part 1 of 6)
Projected from a reference pathway through KEGG orthologs, so not all of it need apply to this organism.

Reaction sequence 1
(1) Acetyl-[acyl-carrier protein] + Malonyl-[acyl-carrier protein] <=> Acetoacetyl-[acp]. Acetyl-[acyl-carrier protein] + Malonyl-[acyl-carrier protein] <=> Acetoacetyl-[acp] + CO2 + Acyl-carrier protein (R04355, EC 2.3.1.-). Catalysed by fatty acid synthase, bacteria type: Srot_2540.
(2) Acetoacetyl-[acp] <=> (3R)-3-Hydroxybutanoyl-[acyl-carrier protein]. (3R)-3-Hydroxybutanoyl-[acyl-carrier protein] + NADP+ <=> Acetoacetyl-[acp] + NADPH + H+ (R04533, EC 1.1.1.100, 2.3.1.-). Catalysed by 3-oxoacyl-[acyl-carrier protein] reductase: Srot_2161; fatty acid synthase, bacteria type: Srot_2540.
(3) (3R)-3-Hydroxybutanoyl-[acyl-carrier protein] <=> But-2-enoyl-[acyl-carrier protein]. (3R)-3-Hydroxybutanoyl-[acyl-carrier protein] <=> But-2-enoyl-[acyl-carrier protein] + H2O (R04428, EC 2.3.1.-). Catalysed by fatty acid synthase, bacteria type: Srot_2540.
(4) But-2-enoyl-[acyl-carrier protein] <=> Butyryl-[acp]. Butyryl-[acp] + NAD+ <=> But-2-enoyl-[acyl-carrier protein] + NADH + H+ (R04429, EC 2.3.1.-). Catalysed by fatty acid synthase, bacteria type: Srot_2540.
(5) Butyryl-[acp] + Malonyl-[acyl-carrier protein] <=> 3-Oxohexanoyl-[acp]. Butyryl-[acp] + Malonyl-[acyl-carrier protein] <=> 3-Oxohexanoyl-[acp] + CO2 + Acyl-carrier protein (R04952, EC 2.3.1.-). Catalysed by fatty acid synthase, bacteria type: Srot_2540.
(6) 3-Oxohexanoyl-[acp] <=> (3R)-3-Hydroxyhexanoyl-[acyl-carrier protein]. (3R)-3-Hydroxyhexanoyl-[acyl-carrier protein] + NADP+ <=> 3-Oxohexanoyl-[acp] + NADPH + H+ (R04953, EC 1.1.1.100, 2.3.1.-). Catalysed by 3-oxoacyl-[acyl-carrier protein] reductase: Srot_2161; fatty acid synthase, bacteria type: Srot_2540.
(7) (3R)-3-Hydroxyhexanoyl-[acyl-carrier protein] <=> trans-Hex-2-enoyl-[acp]. (3R)-3-Hydroxyhexanoyl-[acyl-carrier protein] <=> trans-Hex-2-enoyl-[acp] + H2O (R04954, EC 2.3.1.-). Catalysed by fatty acid synthase, bacteria type: Srot_2540.
(8) trans-Hex-2-enoyl-[acp] <=> Hexanoyl-[acp]. Hexanoyl-[acp] + NAD+ <=> trans-Hex-2-enoyl-[acp] + NADH + H+ (R04955, EC 2.3.1.-). Catalysed by fatty acid synthase, bacteria type: Srot_2540.
(9) Hexanoyl-[acp] + Malonyl-[acyl-carrier protein] <=> 3-Oxooctanoyl-[acp]. Hexanoyl-[acp] + Malonyl-[acyl-carrier protein] <=> 3-Oxooctanoyl-[acp] + CO2 + Acyl-carrier protein (R04957, EC 2.3.1.-). Catalysed by fatty acid synthase, bacteria type: Srot_2540.
(10) 3-Oxooctanoyl-[acp] <=> (3R)-3-Hydroxyoctanoyl-[acyl-carrier protein]. (3R)-3-Hydroxyoctanoyl-[acyl-carrier protein] + NADP+ <=> 3-Oxooctanoyl-[acp] + NADPH + H+ (R04536, EC 1.1.1.100, 2.3.1.-). Catalysed by 3-oxoacyl-[acyl-carrier protein] reductase: Srot_2161; fatty acid synthase, bacteria type: Srot_2540.
(11) (3R)-3-Hydroxyoctanoyl-[acyl-carrier protein] <=> trans-Oct-2-enoyl-[acp]. (3R)-3-Hydroxyoctanoyl-[acyl-carrier protein] <=> trans-Oct-2-enoyl-[acp] + H2O (R04537, EC 2.3.1.-). Catalysed by fatty acid synthase, bacteria type: Srot_2540.
(12) trans-Oct-2-enoyl-[acp] <=> Octanoyl-[acp]. Octanoyl-[acp] + NAD+ <=> trans-Oct-2-enoyl-[acp] + NADH + H+ (R04958, EC 2.3.1.-). Catalysed by fatty acid synthase, bacteria type: Srot_2540.
(13) Octanoyl-[acp] + Malonyl-[acyl-carrier protein] <=> 3-Oxodecanoyl-[acp]. Octanoyl-[acp] + Malonyl-[acyl-carrier protein] <=> 3-Oxodecanoyl-[acp] + CO2 + Acyl-carrier protein (R04960, EC 2.3.1.-). Catalysed by fatty acid synthase, bacteria type: Srot_2540.
(14) 3-Oxodecanoyl-[acp] <=> (3R)-3-Hydroxydecanoyl-[acyl-carrier protein]. (3R)-3-Hydroxydecanoyl-[acyl-carrier protein] + NADP+ <=> 3-Oxodecanoyl-[acp] + NADPH (R04534, EC 1.1.1.100, 2.3.1.-). Catalysed by 3-oxoacyl-[acyl-carrier protein] reductase: Srot_2161; fatty acid synthase, bacteria type: Srot_2540.
(15) (3R)-3-Hydroxydecanoyl-[acyl-carrier protein] <=> trans-Dec-2-enoyl-[acp]. (3R)-3-Hydroxydecanoyl-[acyl-carrier protein] <=> trans-Dec-2-enoyl-[acp] + H2O (R04535, EC 2.3.1.-). Catalysed by fatty acid synthase, bacteria type: Srot_2540.
(16) trans-Dec-2-enoyl-[acp] <=> Decanoyl-[acp]. Decanoyl-[acp] + NAD+ <=> trans-Dec-2-enoyl-[acp] + NADH + H+ (R04961, EC 2.3.1.-). Catalysed by fatty acid synthase, bacteria type: Srot_2540.
(17) Decanoyl-[acp] + Malonyl-[acyl-carrier protein] <=> 3-Oxododecanoyl-[acp]. Decanoyl-[acp] + Malonyl-[acyl-carrier protein] <=> 3-Oxododecanoyl-[acp] + CO2 + Acyl-carrier protein (R04963, EC 2.3.1.-). Catalysed by fatty acid synthase, bacteria type: Srot_2540.
(18) 3-Oxododecanoyl-[acp] <=> (3R)-3-Hydroxydodecanoyl-[acyl-carrier protein]. (3R)-3-Hydroxydodecanoyl-[acyl-carrier protein] + NADP+ <=> 3-Oxododecanoyl-[acp] + NADPH + H+ (R04964, EC 1.1.1.100, 2.3.1.-). Catalysed by 3-oxoacyl-[acyl-carrier protein] reductase: Srot_2161; fatty acid synthase, bacteria type: Srot_2540.
(19) (3R)-3-Hydroxydodecanoyl-[acyl-carrier protein] <=> trans-Dodec-2-enoyl-[acp]. (3R)-3-Hydroxydodecanoyl-[acyl-carrier protein] <=> trans-Dodec-2-enoyl-[acp] + H2O (R04965, EC 2.3.1.-). Catalysed by fatty acid synthase, bacteria type: Srot_2540.
(20) trans-Dodec-2-enoyl-[acp] <=> Dodecanoyl-[acyl-carrier protein]. Dodecanoyl-[acyl-carrier protein] + NAD+ <=> trans-Dodec-2-enoyl-[acp] + NADH + H+ (R04724, EC 2.3.1.-). Catalysed by fatty acid synthase, bacteria type: Srot_2540.
(21) Dodecanoyl-[acyl-carrier protein] + Malonyl-[acyl-carrier protein] <=> 3-Oxotetradecanoyl-[acp]. Dodecanoyl-[acyl-carrier protein] + Malonyl-[acyl-carrier protein] <=> 3-Oxotetradecanoyl-[acp] + CO2 + Acyl-carrier protein (R04726, EC 2.3.1.-). Catalysed by fatty acid synthase, bacteria type: Srot_2540.
(22) 3-Oxotetradecanoyl-[acp] <=> (3R)-3-Hydroxytetradecanoyl-[acyl-carrier protein]. (3R)-3-Hydroxytetradecanoyl-[acyl-carrier protein] + NADP+ <=> 3-Oxotetradecanoyl-[acp] + NADPH + H+ (R04566, EC 1.1.1.100, 2.3.1.-). Catalysed by 3-oxoacyl-[acyl-carrier protein] reductase: Srot_2161; fatty acid synthase, bacteria type: Srot_2540.
(23) (3R)-3-Hydroxytetradecanoyl-[acyl-carrier protein] <=> trans-Tetradec-2-enoyl-[acp]. (3R)-3-Hydroxytetradecanoyl-[acyl-carrier protein] <=> trans-Tetradec-2-enoyl-[acp] + H2O (R04568, EC 2.3.1.-). Catalysed by fatty acid synthase, bacteria type: Srot_2540.
(24) trans-Tetradec-2-enoyl-[acp] <=> Tetradecanoyl-[acp]. Tetradecanoyl-[acp] + NAD+ <=> trans-Tetradec-2-enoyl-[acp] + NADH + H+ (R04966, EC 2.3.1.-). Catalysed by fatty acid synthase, bacteria type: Srot_2540.
(25) Tetradecanoyl-[acp] + Malonyl-[acyl-carrier protein] <=> 3-Oxohexadecanoyl-[acp]. Tetradecanoyl-[acp] + Malonyl-[acyl-carrier protein] <=> 3-Oxohexadecanoyl-[acp] + CO2 + Acyl-carrier protein (R04968, EC 2.3.1.-). Catalysed by fatty acid synthase, bacteria type: Srot_2540.
(26) 3-Oxohexadecanoyl-[acp] <=> (3R)-3-Hydroxypalmitoyl-[acyl-carrier protein]. (3R)-3-Hydroxypalmitoyl-[acyl-carrier protein] + NADP+ <=> 3-Oxohexadecanoyl-[acp] + NADPH + H+ (R04543, EC 1.1.1.100, 2.3.1.-). Catalysed by 3-oxoacyl-[acyl-carrier protein] reductase: Srot_2161; fatty acid synthase, bacteria type: Srot_2540.
(27) (3R)-3-Hydroxypalmitoyl-[acyl-carrier protein] <=> trans-Hexadec-2-enoyl-[acp]. (3R)-3-Hydroxypalmitoyl-[acyl-carrier protein] <=> trans-Hexadec-2-enoyl-[acp] + H2O (R04544, EC 2.3.1.-). Catalysed by fatty acid synthase, bacteria type: Srot_2540.
(28) trans-Hexadec-2-enoyl-[acp] <=> Hexadecanoyl-[acp]. Hexadecanoyl-[acp] + NAD+ <=> trans-Hexadec-2-enoyl-[acp] + NADH + H+ (R04969, EC 2.3.1.-). Catalysed by fatty acid synthase, bacteria type: Srot_2540.

Reaction sequence 2 (genes listed for only part of it)
(1) Palmitoyl-CoA <=> trans-Hexadec-2-enoyl-CoA. Palmitoyl-CoA + FAD <=> trans-Hexadec-2-enoyl-CoA + FADH2 (R01279, EC 1.3.8.7, 1.3.8.8). Catalysed by acyl-CoA dehydrogenase: Srot_1748, Srot_1749, Srot_2414, Srot_2758; long-chain-acyl-CoA dehydrogenase: Srot_0950.
(2) trans-Hexadec-2-enoyl-CoA <=> (S)-3-Hydroxyhexadecanoyl-CoA. (S)-3-Hydroxyhexadecanoyl-CoA <=> trans-Hexadec-2-enoyl-CoA + H2O (R04738, EC 4.2.1.17). Catalysed by enoyl-CoA hydratase: Srot_1373; 3-hydroxyacyl-CoA dehydrogenase / enoyl-CoA hydratase / 3-hydroxybutyryl-CoA epimerase: Srot_2536.
(3) (S)-3-Hydroxyhexadecanoyl-CoA <=> 3-Oxopalmitoyl-CoA. (S)-3-Hydroxyhexadecanoyl-CoA + NAD+ <=> 3-Oxopalmitoyl-CoA + NADH + H+ (R04737, EC 1.1.1.35). Catalysed by 3-hydroxyacyl-CoA dehydrogenase / enoyl-CoA hydratase / 3-hydroxybutyryl-CoA epimerase: Srot_2536.
(4) 3-Oxopalmitoyl-CoA <=> Tetradecanoyl-CoA + Acetyl-CoA. Tetradecanoyl-CoA + Acetyl-CoA <=> CoA + 3-Oxopalmitoyl-CoA (R03991, EC 2.3.1.16). Catalysed by acetyl-CoA acyltransferase: Srot_0479.
(5) Tetradecanoyl-CoA <=> trans-Tetradec-2-enoyl-CoA. Tetradecanoyl-CoA + FAD <=> trans-Tetradec-2-enoyl-CoA + FADH2 (R03990, EC 1.3.8.7, 1.3.8.8). Catalysed by acyl-CoA dehydrogenase: Srot_1748, Srot_1749, Srot_2414, Srot_2758; long-chain-acyl-CoA dehydrogenase: Srot_0950.
(6) trans-Tetradec-2-enoyl-CoA <=> (S)-3-Hydroxytetradecanoyl-CoA. (S)-3-Hydroxytetradecanoyl-CoA <=> trans-Tetradec-2-enoyl-CoA + H2O (R04740, EC 4.2.1.17). Catalysed by enoyl-CoA hydratase: Srot_1373; 3-hydroxyacyl-CoA dehydrogenase / enoyl-CoA hydratase / 3-hydroxybutyryl-CoA epimerase: Srot_2536.
(7) (S)-3-Hydroxytetradecanoyl-CoA <=> 3-Oxotetradecanoyl-CoA. (S)-3-Hydroxytetradecanoyl-CoA + NAD+ <=> 3-Oxotetradecanoyl-CoA + NADH (R04739, EC 1.1.1.35). Catalysed by 3-hydroxyacyl-CoA dehydrogenase / enoyl-CoA hydratase / 3-hydroxybutyryl-CoA epimerase: Srot_2536.
(8) 3-Oxotetradecanoyl-CoA <=> Lauroyl-CoA + Acetyl-CoA. Lauroyl-CoA + Acetyl-CoA <=> CoA + 3-Oxotetradecanoyl-CoA (R03858, EC 2.3.1.16). Catalysed by acetyl-CoA acyltransferase: Srot_0479.
(9) Lauroyl-CoA <=> 2-trans-Dodecenoyl-CoA. Lauroyl-CoA + FAD <=> 2-trans-Dodecenoyl-CoA + FADH2 (R03857, EC 1.3.8.7, 1.3.8.8). Catalysed by acyl-CoA dehydrogenase: Srot_1748, Srot_1749, Srot_2414, Srot_2758; long-chain-acyl-CoA dehydrogenase: Srot_0950.
(10) 2-trans-Dodecenoyl-CoA <=> (S)-3-Hydroxydodecanoyl-CoA. (S)-3-Hydroxydodecanoyl-CoA <=> 2-trans-Dodecenoyl-CoA + H2O (R04170, EC 4.2.1.17). Catalysed by enoyl-CoA hydratase: Srot_1373; 3-hydroxyacyl-CoA dehydrogenase / enoyl-CoA hydratase / 3-hydroxybutyryl-CoA epimerase: Srot_2536.
(11) (S)-3-Hydroxydodecanoyl-CoA <=> 3-Oxododecanoyl-CoA. (S)-3-Hydroxydodecanoyl-CoA + NAD+ <=> 3-Oxododecanoyl-CoA + NADH + H+ (R04741, EC 1.1.1.35). Catalysed by 3-hydroxyacyl-CoA dehydrogenase / enoyl-CoA hydratase / 3-hydroxybutyryl-CoA epimerase: Srot_2536.
(12) 3-Oxododecanoyl-CoA <=> Decanoyl-CoA + Acetyl-CoA. Decanoyl-CoA + Acetyl-CoA <=> CoA + 3-Oxododecanoyl-CoA (R04742, EC 2.3.1.16). Catalysed by acetyl-CoA acyltransferase: Srot_0479.
(13) Decanoyl-CoA <=> trans-Dec-2-enoyl-CoA. Decanoyl-CoA + FAD <=> trans-Dec-2-enoyl-CoA + FADH2 (R04754, EC 1.3.8.7, 1.3.8.8). Catalysed by acyl-CoA dehydrogenase: Srot_1748, Srot_1749, Srot_2414, Srot_2758; long-chain-acyl-CoA dehydrogenase: Srot_0950.
(14) trans-Dec-2-enoyl-CoA <=> (S)-Hydroxydecanoyl-CoA. (S)-Hydroxydecanoyl-CoA <=> trans-Dec-2-enoyl-CoA + H2O (R04744, EC 4.2.1.17). Catalysed by enoyl-CoA hydratase: Srot_1373; 3-hydroxyacyl-CoA dehydrogenase / enoyl-CoA hydratase / 3-hydroxybutyryl-CoA epimerase: Srot_2536.
(15) (S)-Hydroxydecanoyl-CoA <=> 3-Oxodecanoyl-CoA. Reaction R04743. No gene is listed for this step.
(16) 3-Oxodecanoyl-CoA <=> Octanoyl-CoA + Acetyl-CoA. Octanoyl-CoA + Acetyl-CoA <=> CoA + 3-Oxodecanoyl-CoA (R03778, EC 2.3.1.16). Catalysed by acetyl-CoA acyltransferase: Srot_0479.
(17) Octanoyl-CoA <=> trans-Oct-2-enoyl-CoA. Octanoyl-CoA + FAD <=> trans-Oct-2-enoyl-CoA + FADH2 (R03777, EC 1.3.8.7, 1.3.8.8). Catalysed by acyl-CoA dehydrogenase: Srot_1748, Srot_1749, Srot_2414, Srot_2758; long-chain-acyl-CoA dehydrogenase: Srot_0950.
(18) trans-Oct-2-enoyl-CoA <=> (S)-3-Hydroxyoctanoyl-CoA. (S)-3-Hydroxyoctanoyl-CoA <=> trans-Oct-2-enoyl-CoA + H2O (R04746, EC 4.2.1.17). Catalysed by enoyl-CoA hydratase: Srot_1373; 3-hydroxyacyl-CoA dehydrogenase / enoyl-CoA hydratase / 3-hydroxybutyryl-CoA epimerase: Srot_2536.
(19) (S)-3-Hydroxyoctanoyl-CoA <=> 3-Oxooctanoyl-CoA. (S)-3-Hydroxyoctanoyl-CoA + NAD+ <=> 3-Oxooctanoyl-CoA + NADH + H+ (R04745, EC 1.1.1.35). Catalysed by 3-hydroxyacyl-CoA dehydrogenase / enoyl-CoA hydratase / 3-hydroxybutyryl-CoA epimerase: Srot_2536.
(20) 3-Oxooctanoyl-CoA <=> Hexanoyl-CoA + Acetyl-CoA. Hexanoyl-CoA + Acetyl-CoA <=> CoA + 3-Oxooctanoyl-CoA (R04747, EC 2.3.1.16). Catalysed by acetyl-CoA acyltransferase: Srot_0479.
(21) Hexanoyl-CoA <=> trans-Hex-2-enoyl-CoA. Hexanoyl-CoA + FAD <=> trans-Hex-2-enoyl-CoA + FADH2 (R04751, EC 1.3.8.7, 1.3.8.8). Catalysed by acyl-CoA dehydrogenase: Srot_1748, Srot_1749, Srot_2414, Srot_2758; long-chain-acyl-CoA dehydrogenase: Srot_0950.
(22) trans-Hex-2-enoyl-CoA <=> (S)-Hydroxyhexanoyl-CoA. (S)-Hydroxyhexanoyl-CoA <=> trans-Hex-2-enoyl-CoA + H2O (R04749, EC 4.2.1.17). Catalysed by enoyl-CoA hydratase: Srot_1373; 3-hydroxyacyl-CoA dehydrogenase / enoyl-CoA hydratase / 3-hydroxybutyryl-CoA epimerase: Srot_2536.
(23) (S)-Hydroxyhexanoyl-CoA <=> 3-Oxohexanoyl-CoA. (S)-Hydroxyhexanoyl-CoA + NAD+ <=> 3-Oxohexanoyl-CoA + NADH + H+ (R04748, EC 1.1.1.35). Catalysed by 3-hydroxyacyl-CoA dehydrogenase / enoyl-CoA hydratase / 3-hydroxybutyryl-CoA epimerase: Srot_2536.
(24) 3-Oxohexanoyl-CoA <=> Butanoyl-CoA + Acetyl-CoA. Acetyl-CoA + Butanoyl-CoA <=> CoA + 3-Oxohexanoyl-CoA (R01177, EC 2.3.1.16, 2.3.1.9). Catalysed by acetyl-CoA C-acetyltransferase: Srot_0579, Srot_2160, Srot_2537; acetyl-CoA acyltransferase: Srot_0479.
(25) Butanoyl-CoA <=> Crotonoyl-CoA. Butanoyl-CoA + FAD <=> FADH2 + Crotonoyl-CoA (R01175, EC 1.3.8.7). Catalysed by acyl-CoA dehydrogenase: Srot_1748, Srot_1749, Srot_2414, Srot_2758.
(26) Crotonoyl-CoA <=> (S)-3-Hydroxybutanoyl-CoA. (S)-3-Hydroxybutanoyl-CoA <=> Crotonoyl-CoA + H2O (R03026, EC 4.2.1.17). Catalysed by enoyl-CoA hydratase: Srot_1373; 3-hydroxyacyl-CoA dehydrogenase / enoyl-CoA hydratase / 3-hydroxybutyryl-CoA epimerase: Srot_2536.
(27) (S)-3-Hydroxybutanoyl-CoA <=> Acetoacetyl-CoA. (S)-3-Hydroxybutanoyl-CoA + NAD+ <=> Acetoacetyl-CoA + NADH + H+ (R01975, EC 1.1.1.35). Catalysed by 3-hydroxyacyl-CoA dehydrogenase / enoyl-CoA hydratase / 3-hydroxybutyryl-CoA epimerase: Srot_2536.
(28) Acetoacetyl-CoA <=> Acetyl-CoA. 2 Acetyl-CoA <=> CoA + Acetoacetyl-CoA (R00238, EC 2.3.1.16, 2.3.1.9). Catalysed by acetyl-CoA C-acetyltransferase: Srot_0579, Srot_2160, Srot_2537; acetyl-CoA acyltransferase: Srot_0479.

Reaction sequence 3
(1) Acetyl-CoA + Oxaloacetate <=> Citrate. Citrate + CoA <=> Acetyl-CoA + H2O + Oxaloacetate (R00351, EC 2.3.3.1, 2.3.3.5). Catalysed by citrate synthase: Srot_0185; 2-methylcitrate synthase: Srot_2884.
(2) Citrate <=> Isocitrate. Citrate <=> cis-Aconitate + H2O (R01325, EC 4.2.1.3). Catalysed by aconitate hydratase A / 2-methylisocitrate dehydratase: Srot_1473. Then: Isocitrate <=> cis-Aconitate + H2O (R01900, EC 4.2.1.3). Catalysed by aconitate hydratase A / 2-methylisocitrate dehydratase: Srot_1473. Alternatively: Citrate <=> Isocitrate (R01324, EC 4.2.1.3). Catalysed by aconitate hydratase A / 2-methylisocitrate dehydratase: Srot_1473.
(3) Isocitrate <=> 2-Oxoglutarate. Isocitrate + NADP+ <=> Oxalosuccinate + NADPH + H+ (R01899, EC 1.1.1.42). Catalysed by isocitrate dehydrogenase: Srot_1311, Srot_1886. Then: Oxalosuccinate <=> 2-Oxoglutarate + CO2 (R00268, EC 1.1.1.42). Catalysed by isocitrate dehydrogenase: Srot_1311, Srot_1886. Alternatively: Isocitrate + NADP+ <=> 2-Oxoglutarate + CO2 + NADPH + H+ (R00267, EC 1.1.1.42). Catalysed by isocitrate dehydrogenase: Srot_1311, Srot_1886.
(4) 2-Oxoglutarate + Enzyme N6-(lipoyl)lysine => [Dihydrolipoyllysine-residue succinyltransferase] S-succinyldihydrolipoyllysine. 2-Oxoglutarate + Thiamin diphosphate <=> 3-Carboxy-1-hydroxypropyl-ThPP + CO2 (R00621, EC 1.2.4.2). Catalysed by multifunctional 2-oxoglutarate metabolism enzyme: Srot_0714. Then: 3-Carboxy-1-hydroxypropyl-ThPP + Enzyme N6-(lipoyl)lysine <=> [Dihydrolipoyllysine-residue succinyltransferase] S-succinyldihydrolipoyllysine + Thiamin diphosphate (R03316, EC 1.2.4.2). Catalysed by multifunctional 2-oxoglutarate metabolism enzyme: Srot_0714. Alternatively: 2-Oxoglutarate + Enzyme N6-(lipoyl)lysine <=> [Dihydrolipoyllysine-residue succinyltransferase] S-succinyldihydrolipoyllysine + CO2 (R01700, EC 1.2.4.2). Catalysed by multifunctional 2-oxoglutarate metabolism enzyme: Srot_0714.
(5) [Dihydrolipoyllysine-residue succinyltransferase] S-succinyldihydrolipoyllysine => Succinyl-CoA + Enzyme N6-(dihydrolipoyl)lysine. Succinyl-CoA + Enzyme N6-(dihydrolipoyl)lysine <=> CoA + [Dihydrolipoyllysine-residue succinyltransferase] S-succinyldihydrolipoyllysine (R02570, EC 2.3.1.61). Catalysed by multifunctional 2-oxoglutarate metabolism enzyme: Srot_0714.
(6) Enzyme N6-(dihydrolipoyl)lysine <=> Enzyme N6-(lipoyl)lysine. Enzyme N6-(dihydrolipoyl)lysine + NAD+ <=> Enzyme N6-(lipoyl)lysine + NADH + H+ (R07618, EC 1.8.1.4). Catalysed by dihydrolipoyl dehydrogenase: Srot_1984.
(7) Succinyl-CoA <=> Succinate. ATP + Succinate + CoA <=> ADP + Orthophosphate + Succinyl-CoA (R00405, EC 6.2.1.5). Catalysed by succinyl-CoA synthetase alpha subunit: Srot_1498; succinyl-CoA synthetase beta subunit: Srot_1497.
(8) Succinate <=> Fumarate. Quinone + Succinate <=> Hydroquinone + Fumarate (R02164, EC 1.3.5.1). Catalysed by succinate dehydrogenase flavoprotein subunit: Srot_2156; succinate dehydrogenase iron-sulfur subunit: Srot_2157; succinate dehydrogenase cytochrome b subunit: Srot_2154; succinate dehydrogenase membrane anchor subunit: Srot_2155.
(9) Fumarate <=> (S)-Malate. (S)-Malate <=> Fumarate + H2O (R01082, EC 4.2.1.2). Catalysed by fumarate hydratase, class II: Srot_2589.
(10) (S)-Malate <=> Oxaloacetate. (S)-Malate + NAD+ <=> Oxaloacetate + NADH + H+ (R00342, EC 1.1.1.37). Catalysed by malate dehydrogenase: Srot_0534. Alternatively: (S)-Malate + Quinone <=> Oxaloacetate + Hydroquinone (R00361, EC 1.1.5.4). Catalysed by malate dehydrogenase (quinone): Srot_1864.

Reaction sequence 4 (genes listed for only part of it)
(1) GTP <=> Formamidopyrimidine nucleoside triphosphate. GTP + H2O <=> Formamidopyrimidine nucleoside triphosphate (R00428, EC 3.5.4.16). Catalysed by GTP cyclohydrolase IA: Srot_0421.
(2) Formamidopyrimidine nucleoside triphosphate <=> 2,5-Diaminopyrimidine nucleoside triphosphate. Formamidopyrimidine nucleoside triphosphate + H2O <=> 2,5-Diaminopyrimidine nucleoside triphosphate + Formate (R05046, EC 3.5.4.16). Catalysed by GTP cyclohydrolase IA: Srot_0421.
(3) 2,5-Diaminopyrimidine nucleoside triphosphate <=> 2,5-Diamino-6-(5'-triphosphoryl-3',4'-trihydroxy-2'-oxopentyl)-amino-4-oxopyrimidine (R05048, EC 3.5.4.16). Catalysed by GTP cyclohydrolase IA: Srot_0421.
(4) 2,5-Diamino-6-(5'-triphosphoryl-3',4'-trihydroxy-2'-oxopentyl)-amino-4-oxopyrimidine <=> 7,8-Dihydroneopterin 3'-triphosphate. 7,8-Dihydroneopterin 3'-triphosphate + H2O <=> 2,5-Diamino-6-(5'-triphosphoryl-3',4'-trihydroxy-2'-oxopentyl)-amino-4-oxopyrimidine (R04639, EC 3.5.4.16). Catalysed by GTP cyclohydrolase IA: Srot_0421.
(5) 7,8-Dihydroneopterin 3'-triphosphate <=> Dihydroneopterin phosphate. Reaction R04638. No gene is listed for this step.
(6) Dihydroneopterin phosphate <=> 7,8-Dihydroneopterin. Reaction R04621. No gene is listed for this step.
  Alternative to steps 5-6: 7,8-Dihydroneopterin 3'-triphosphate <=> 7,8-Dihydroneopterin. 7,8-Dihydroneopterin 3'-triphosphate + 3 H2O <=> 7,8-Dihydroneopterin + 3 Orthophosphate (R04620, EC 3.1.3.1). Catalysed by alkaline phosphatase D: Srot_2556.
(7) 7,8-Dihydroneopterin <=> 6-(Hydroxymethyl)-7,8-dihydropterin. 7,8-Dihydroneopterin <=> Glycolaldehyde + 6-(Hydroxymethyl)-7,8-dihydropterin (R03504, EC 4.1.2.25). Catalysed by 7,8-dihydroneopterin aldolase/epimerase/oxygenase: Srot_0423.
(8) 6-(Hydroxymethyl)-7,8-dihydropterin <=> 6-Hydroxymethyl-7,8-dihydropterin diphosphate. ATP + 6-(Hydroxymethyl)-7,8-dihydropterin <=> AMP + 6-Hydroxymethyl-7,8-dihydropterin diphosphate (R03503, EC 2.7.6.3). Catalysed by 2-amino-4-hydroxy-6-hydroxymethyldihydropteridine diphosphokinase: Srot_0424.
(9) From the product of step 7: 6-(Hydroxymethyl)-7,8-dihydropterin <=> Dihydropteroate. 6-(Hydroxymethyl)-7,8-dihydropterin + 4-Aminobenzoate <=> Dihydropteroate + H2O (R03066, EC 2.5.1.15). Catalysed by dihydropteroate synthase: Srot_0422.
(10) From the product of step 8: 6-Hydroxymethyl-7,8-dihydropterin diphosphate <=> Dihydropteroate. 6-Hydroxymethyl-7,8-dihydropterin diphosphate + 4-Aminobenzoate <=> Diphosphate + Dihydropteroate (R03067, EC 2.5.1.15). Catalysed by dihydropteroate synthase: Srot_0422.
(11) Dihydropteroate <=> Dihydrofolate. ATP + Dihydropteroate + L-Glutamate <=> ADP + Orthophosphate + Dihydrofolate (R02237, EC 6.3.2.12, 6.3.2.17). Catalysed by dihydrofolate synthase / folylpolyglutamate synthase: Srot_1759.
(12) Dihydrofolate <=> Tetrahydrofolate. Tetrahydrofolate + NAD+ <=> Dihydrofolate + NADH + H+ (R00936, EC 1.5.1.3). Catalysed by dihydrofolate reductase: Srot_1991. Alternatively: Tetrahydrofolate + NADP+ <=> Dihydrofolate + NADPH + H+ (R00939, EC 1.5.1.3). Catalysed by dihydrofolate reductase: Srot_1991.

Reaction sequence 5
(1) beta-D-Glucose 6-phosphate <=> D-Glucono-1,5-lactone 6-phosphate. beta-D-Glucose 6-phosphate + NADP+ <=> D-Glucono-1,5-lactone 6-phosphate + NADPH + H+ (R02736, EC 1.1.1.363, 1.1.1.49). Catalysed by glucose-6-phosphate 1-dehydrogenase: Srot_0465. Alternatively: beta-D-Glucose 6-phosphate + NAD+ <=> D-Glucono-1,5-lactone 6-phosphate + NADH + H+ (R10907, EC 1.1.1.363). Catalysed by glucose-6-phosphate 1-dehydrogenase: Srot_0465.
(2) D-Glucono-1,5-lactone 6-phosphate <=> 6-Phospho-D-gluconate. D-Glucono-1,5-lactone 6-phosphate + H2O <=> 6-Phospho-D-gluconate (R02035, EC 3.1.1.31). Catalysed by 6-phosphogluconolactonase: Srot_0463.
(3) 6-Phospho-D-gluconate <=> D-Ribulose 5-phosphate. 6-Phospho-D-gluconate + NADP+ <=> D-Ribulose 5-phosphate + CO2 + NADPH + H+ (R01528, EC 1.1.1.44). Catalysed by 6-phosphogluconate dehydrogenase: Srot_1784. Alternatively: 6-Phospho-D-gluconate + NAD+ <=> D-Ribulose 5-phosphate + CO2 + NADH + H+ (R10221, EC 1.1.1.343). Catalysed by 6-phosphogluconate dehydrogenase: Srot_1784.
(4) D-Ribulose 5-phosphate <=> D-Xylulose 5-phosphate (R01529, EC 5.1.3.1). Catalysed by ribulose-phosphate 3-epimerase: Srot_2654.
(5) From the product of step 3: D-Ribulose 5-phosphate <=> D-Ribose 5-phosphate. D-Ribose 5-phosphate <=> D-Ribulose 5-phosphate (R01056, EC 5.3.1.6). Catalysed by ribose 5-phosphate isomerase B: Srot_1899.
(6) D-Ribose 5-phosphate + D-Xylulose 5-phosphate <=> Sedoheptulose 7-phosphate + D-Glyceraldehyde 3-phosphate. Sedoheptulose 7-phosphate + D-Glyceraldehyde 3-phosphate <=> D-Ribose 5-phosphate + D-Xylulose 5-phosphate (R01641, EC 2.2.1.1). Catalysed by transketolase: Srot_0467.
(7) Sedoheptulose 7-phosphate + D-Glyceraldehyde 3-phosphate <=> D-Erythrose 4-phosphate + D-Fructose 6-phosphate (R08575, EC 2.2.1.2). Catalysed by transaldolase: Srot_0466.
(8) D-Erythrose 4-phosphate + D-Xylulose 5-phosphate <=> D-Fructose 6-phosphate + D-Glyceraldehyde 3-phosphate. D-Fructose 6-phosphate + D-Glyceraldehyde 3-phosphate <=> D-Erythrose 4-phosphate + D-Xylulose 5-phosphate (R01067, EC 2.2.1.1). Catalysed by transketolase: Srot_0467.
(9) D-Fructose 6-phosphate <=> alpha-D-Glucose 6-phosphate. alpha-D-Glucose 6-phosphate <=> D-Fructose 6-phosphate (R13199, EC 5.3.1.9). Catalysed by glucose-6-phosphate isomerase: Srot_2635.
(10) alpha-D-Glucose 6-phosphate <=> beta-D-Glucose 6-phosphate (R02739, EC 5.3.1.9). Catalysed by glucose-6-phosphate isomerase: Srot_2635.

Reaction sequence 6
(1) Pyruvate <=> (S)-2-Acetolactate. (S)-2-Acetolactate + CO2 <=> 2 Pyruvate (R00226, EC 2.2.1.6). Catalysed by acetolactate synthase I/II/III large subunit: Srot_2015; acetolactate synthase I/III small subunit: Srot_2014.
(2) (S)-2-Acetolactate <=> 3-Hydroxy-3-methyl-2-oxobutanoic acid (R05071, EC 1.1.1.86). Catalysed by ketol-acid reductoisomerase: Srot_2013.
(3) 3-Hydroxy-3-methyl-2-oxobutanoic acid => (R)-2,3-Dihydroxy-3-methylbutanoate. (R)-2,3-Dihydroxy-3-methylbutanoate + NADP+ <=> 3-Hydroxy-3-methyl-2-oxobutanoic acid + NADPH + H+ (R04440, EC 1.1.1.86). Catalysed by ketol-acid reductoisomerase: Srot_2013.
  Alternative to steps 2-3: (S)-2-Acetolactate => (R)-2,3-Dihydroxy-3-methylbutanoate. (R)-2,3-Dihydroxy-3-methylbutanoate + NADP+ <=> (S)-2-Acetolactate + NADPH + H+ (R04439, EC 1.1.1.86). Catalysed by ketol-acid reductoisomerase: Srot_2013.
(4) (R)-2,3-Dihydroxy-3-methylbutanoate <=> 3-Methyl-2-oxobutanoic acid. (R)-2,3-Dihydroxy-3-methylbutanoate <=> 3-Methyl-2-oxobutanoic acid + H2O (R04441, EC 4.2.1.9). Catalysed by dihydroxy-acid dehydratase: Srot_1142.
(5) 3-Methyl-2-oxobutanoic acid <=> L-Valine. L-Valine + 2-Oxoglutarate <=> 3-Methyl-2-oxobutanoic acid + L-Glutamate (R01214, EC 2.6.1.42). Catalysed by branched-chain amino acid aminotransferase: Srot_1051.
(6) New starting compound: 2-Oxobutanoate <=> (S)-2-Aceto-2-hydroxybutanoate. Pyruvate + 2-Oxobutanoate <=> (S)-2-Aceto-2-hydroxybutanoate + CO2 (R08648, EC 2.2.1.6). Catalysed by acetolactate synthase I/II/III large subunit: Srot_2015; acetolactate synthase I/III small subunit: Srot_2014.
(7) (S)-2-Aceto-2-hydroxybutanoate <=> (R)-3-Hydroxy-3-methyl-2-oxopentanoate (R05069, EC 1.1.1.86). Catalysed by ketol-acid reductoisomerase: Srot_2013.
(8) (R)-3-Hydroxy-3-methyl-2-oxopentanoate => (R)-2,3-Dihydroxy-3-methylpentanoate. (R)-2,3-Dihydroxy-3-methylpentanoate + NADP+ <=> (R)-3-Hydroxy-3-methyl-2-oxopentanoate + NADPH + H+ (R05068, EC 1.1.1.86). Catalysed by ketol-acid reductoisomerase: Srot_2013.
(9) (R)-2,3-Dihydroxy-3-methylpentanoate <=> (S)-3-Methyl-2-oxopentanoic acid. (R)-2,3-Dihydroxy-3-methylpentanoate <=> (S)-3-Methyl-2-oxopentanoic acid + H2O (R05070, EC 4.2.1.9). Catalysed by dihydroxy-acid dehydratase: Srot_1142.
(10) (S)-3-Methyl-2-oxopentanoic acid <=> L-Isoleucine. L-Isoleucine + 2-Oxoglutarate <=> (S)-3-Methyl-2-oxopentanoic acid + L-Glutamate (R02199, EC 2.6.1.42). Catalysed by branched-chain amino acid aminotransferase: Srot_1051.

Reaction sequence 7
(1) 5-Phospho-alpha-D-ribose 1-diphosphate + L-Glutamine <=> 5-Phosphoribosylamine. 5-Phosphoribosylamine + Diphosphate + L-Glutamate <=> L-Glutamine + 5-Phospho-alpha-D-ribose 1-diphosphate + H2O (R01072, EC 2.4.2.14). Catalysed by amidophosphoribosyltransferase: Srot_3034.
(2) 5-Phosphoribosylamine <=> 5'-Phosphoribosylglycinamide. ATP + 5-Phosphoribosylamine + Glycine <=> ADP + Orthophosphate + 5'-Phosphoribosylglycinamide (R04144, EC 6.3.4.13). Catalysed by phosphoribosylamine---glycine ligase: Srot_0449.
(3) 5'-Phosphoribosylglycinamide <=> 5'-Phosphoribosyl-N-formylglycinamide. 10-Formyltetrahydrofolate + 5'-Phosphoribosylglycinamide <=> Tetrahydrofolate + 5'-Phosphoribosyl-N-formylglycinamide (R04325, EC 2.1.2.2). Catalysed by phosphoribosylglycinamide formyltransferase 1: Srot_1501.
(4) 5'-Phosphoribosyl-N-formylglycinamide <=> 2-(Formamido)-N1-(5'-phosphoribosyl)acetamidine. ATP + 5'-Phosphoribosyl-N-formylglycinamide + L-Glutamine + H2O <=> ADP + Orthophosphate + 2-(Formamido)-N1-(5'-phosphoribosyl)acetamidine + L-Glutamate (R04463, EC 6.3.5.3). Catalysed by phosphoribosylformylglycinamidine synthase subunit PurS: Srot_2994; phosphoribosylformylglycinamidine synthase subunit PurQ / glutaminase: Srot_2995; phosphoribosylformylglycinamidine synthase subunit PurL: Srot_2554.
(5) 2-(Formamido)-N1-(5'-phosphoribosyl)acetamidine <=> Aminoimidazole ribotide. ATP + 2-(Formamido)-N1-(5'-phosphoribosyl)acetamidine <=> ADP + Orthophosphate + Aminoimidazole ribotide (R04208, EC 6.3.3.1). Catalysed by phosphoribosylformylglycinamidine cyclo-ligase: Srot_3026.
(6) Aminoimidazole ribotide <=> 5-Carboxyamino-1-(5-phospho-D-ribosyl)imidazole. ATP + Aminoimidazole ribotide + HCO3- <=> ADP + Orthophosphate + 5-Carboxyamino-1-(5-phospho-D-ribosyl)imidazole (R07404, EC 6.3.4.18). Catalysed by 5-(carboxyamino)imidazole ribonucleotide synthase: Srot_2974.
(7) 5-Carboxyamino-1-(5-phospho-D-ribosyl)imidazole <=> 1-(5-Phospho-D-ribosyl)-5-amino-4-imidazolecarboxylate (R07405, EC 5.4.99.18). Catalysed by 5-(carboxyamino)imidazole ribonucleotide mutase: Srot_2973.
(8) 1-(5-Phospho-D-ribosyl)-5-amino-4-imidazolecarboxylate <=> 1-(5'-Phosphoribosyl)-5-amino-4-(N-succinocarboxamide)-imidazole. ATP + 1-(5-Phospho-D-ribosyl)-5-amino-4-imidazolecarboxylate + L-Aspartate <=> ADP + Orthophosphate + 1-(5'-Phosphoribosyl)-5-amino-4-(N-succinocarboxamide)-imidazole (R04591, EC 6.3.2.6). Catalysed by phosphoribosylaminoimidazole-succinocarboxamide synthase: Srot_0239.
(9) 1-(5'-Phosphoribosyl)-5-amino-4-(N-succinocarboxamide)-imidazole <=> 1-(5'-Phosphoribosyl)-5-amino-4-imidazolecarboxamide. 1-(5'-Phosphoribosyl)-5-amino-4-(N-succinocarboxamide)-imidazole <=> Fumarate + 1-(5'-Phosphoribosyl)-5-amino-4-imidazolecarboxamide (R04559, EC 4.3.2.2). Catalysed by adenylosuccinate lyase: Srot_0145.
(10) 1-(5'-Phosphoribosyl)-5-amino-4-imidazolecarboxamide <=> 1-(5'-Phosphoribosyl)-5-formamido-4-imidazolecarboxamide. 10-Formyltetrahydrofolate + 1-(5'-Phosphoribosyl)-5-amino-4-imidazolecarboxamide <=> Tetrahydrofolate + 1-(5'-Phosphoribosyl)-5-formamido-4-imidazolecarboxamide (R04560, EC 2.1.2.3). Catalysed by phosphoribosylaminoimidazolecarboxamide formyltransferase / IMP cyclohydrolase: Srot_1502.
(11) 1-(5'-Phosphoribosyl)-5-formamido-4-imidazolecarboxamide <=> IMP. IMP + H2O <=> 1-(5'-Phosphoribosyl)-5-formamido-4-imidazolecarboxamide (R01127, EC 3.5.4.10). Catalysed by phosphoribosylaminoimidazolecarboxamide formyltransferase / IMP cyclohydrolase: Srot_1502.

Reaction sequence 8
(1) 5-Phospho-alpha-D-ribose 1-diphosphate <=> 1-(5-Phospho-D-ribosyl)-ATP. 1-(5-Phospho-D-ribosyl)-ATP + Diphosphate <=> ATP + 5-Phospho-alpha-D-ribose 1-diphosphate (R01071, EC 2.4.2.17). Catalysed by ATP phosphoribosyltransferase: Srot_1867.
(2) 1-(5-Phospho-D-ribosyl)-ATP <=> Phosphoribosyl-AMP. 1-(5-Phospho-D-ribosyl)-ATP + H2O <=> Phosphoribosyl-AMP + Diphosphate (R04035, EC 3.6.1.31). Catalysed by phosphoribosyl-ATP pyrophosphohydrolase: Srot_1868.
(3) Phosphoribosyl-AMP <=> 5-(5-Phospho-D-ribosylaminoformimino)-1-(5-phosphoribosyl)-imidazole-4-carboxamide. Phosphoribosyl-AMP + H2O <=> 5-(5-Phospho-D-ribosylaminoformimino)-1-(5-phosphoribosyl)-imidazole-4-carboxamide (R04037, EC 3.5.4.19). Catalysed by phosphoribosyl-AMP cyclohydrolase: Srot_0583.
(4) 5-(5-Phospho-D-ribosylaminoformimino)-1-(5-phosphoribosyl)-imidazole-4-carboxamide <=> N-(5'-Phospho-D-1'-ribulosylformimino)-5-amino-1-(5''-phospho-D-ribosyl)-4-imidazolecarboxamide (R04640, EC 5.3.1.16). Catalysed by phosphoribosyl isomerase A: Srot_0581.
(5) N-(5'-Phospho-D-1'-ribulosylformimino)-5-amino-1-(5''-phospho-D-ribosyl)-4-imidazolecarboxamide <=> D-erythro-1-(Imidazol-4-yl)glycerol 3-phosphate. N-(5'-Phospho-D-1'-ribulosylformimino)-5-amino-1-(5''-phospho-D-ribosyl)-4-imidazolecarboxamide + L-Glutamine <=> D-erythro-1-(Imidazol-4-yl)glycerol 3-phosphate + 1-(5'-Phosphoribosyl)-5-amino-4-imidazolecarboxamide + L-Glutamate (R04558, EC 4.3.2.10). Catalysed by imidazole glycerol-phosphate synthase subunit HisF: Srot_0582; imidazole glycerol-phosphate synthase subunit HisH: Srot_1830.
(6) D-erythro-1-(Imidazol-4-yl)glycerol 3-phosphate <=> 3-(Imidazol-4-yl)-2-oxopropyl phosphate. D-erythro-1-(Imidazol-4-yl)glycerol 3-phosphate <=> 3-(Imidazol-4-yl)-2-oxopropyl phosphate + H2O (R03457, EC 4.2.1.19). Catalysed by imidazoleglycerol-phosphate dehydratase: Srot_1831.
(7) 3-(Imidazol-4-yl)-2-oxopropyl phosphate <=> L-Histidinol phosphate. L-Histidinol phosphate + 2-Oxoglutarate <=> 3-(Imidazol-4-yl)-2-oxopropyl phosphate + L-Glutamate (R03243, EC 2.6.1.9). Catalysed by histidinol-phosphate aminotransferase: Srot_1832.
(8) L-Histidinol phosphate <=> L-Histidinol. L-Histidinol phosphate + H2O <=> L-Histidinol + Orthophosphate (R03013, EC 3.1.3.15). Catalysed by histidinol-phosphatase: Srot_1746.
(9) L-Histidinol <=> L-Histidinal. L-Histidinol + NAD+ <=> L-Histidinal + NADH + H+ (R03012, EC 1.1.1.23). Catalysed by histidinol dehydrogenase: Srot_1833.
(10) L-Histidinal <=> L-Histidine. L-Histidinal + H2O + NAD+ <=> L-Histidine + NADH + H+ (R01163, EC 1.1.1.23). Catalysed by histidinol dehydrogenase: Srot_1833.

Name of this pathway: Metabolic pathways - Segniliparus rotundus
KEGG pathway srt01100
Class: Pathway map
